One subsystem of updated_calvin_cycle (AzizBenA/iABA974_SoF1_GEM), a genome-scale metabolic model of an organism or community that the file does not name: 4 reactions.
The model file names no subsystems; reactions are grouped by the subsystem or pathway that their identifiers have in BiGG, VMH, KEGG or MetaCyc, so a group may be only a fragment of its pathway.

reaction | equation | compartment | EC | gene rule | PMID
Galacturonate dehydrogenase | D-Galacturonate + H2O + NAD+ ⇌ D-Galactarate + 2 H+ + NADH | cytosol | - | - | -
Glucoronate dehydrogenase | D-Glucuronate + H2O + NAD+ ⇌ D-Glucarate + 2 H+ + NADH | cytosol | - | - | -
5 dehydro 4 deoxyglucarate dehydratase   decarboxylating | 5-Dehydro-4-deoxy-D-glucarate + H+ → 2 5 Dioxopentanoate + CO2 + H2O | cytosol | - | - | -
Ketoglutarate semialdehyde dehydrogenase | 2 5 Dioxopentanoate + H2O + NADP+ ⇌ 2-Oxoglutarate + 2 H+ + NADPH | cytosol | - | - | -

Subsystem: Alternate Carbon, Ascorbate and Aldarate Metabolism